Organism: Saccharomyces cerevisiae
Category: Metabolite Pathway / Metabolic

Summary:
Phosphatidyl ethanolamine reacts with S-adenosylmethionine through a phosphatdylethanolamine N-methyltransferase resulting in the release of hydrogen ion and S-adenosylhomocysteine an a PE-NMe. The PE-NMe reacts with S'-adenosylmethionine through a phosphotidyl-N-methylethanolamine N-methyltransferase resulting in the release of hydrogen ion, s-adenosylhomocysteine and PE-NMe2. The PE-NMe2 reacts with s-adenosylmethionine through a phosphotidyl-N-methylethanolamine N-methyltransferase resuilting in the release of hydrogen ion, s-adenosylhomocysteine and PC

Reactions:
1. PE(10:0/14:1(11Z)) + S-Adenosylmethionine => S-Adenosylhomocysteine + PE-NMe(10:0/14:1(11Z)) + Hydrogen Ion; catalysed by Phosphatidylethanolamine N-methyltransferase (CHO2); EC 2.1.1.17
2. PE-NMe(10:0/14:1(11Z)) + S-Adenosylmethionine => S-Adenosylhomocysteine + Hydrogen Ion + PE-NMe2(10:0/14:1(11Z)); catalysed by Phosphatidyl-N-methylethanolamine N-methyltransferase (OPI3); EC 2.1.1.17,2.1.1.71
3. S-Adenosylmethionine + PE-NMe2(10:0/14:1(11Z)) => S-Adenosylhomocysteine + PC(10:0/14:1(11Z)) + Hydrogen Ion; catalysed by Phosphatidyl-N-methylethanolamine N-methyltransferase (OPI3)

Proteins:
Phosphatidyl-N-methylethanolamine N-methyltransferase (OPI3, P05375); Phosphatidylethanolamine N-methyltransferase (CHO2, P05374)

Metabolites:
Hydrogen Ion; PC(10:0/14:1(11Z)); PE(10:0/14:1(11Z)); PE-NMe(10:0/14:1(11Z)); PE-NMe2(10:0/14:1(11Z)); S-Adenosylhomocysteine; S-Adenosylmethionine

References:
PMID 20656373, PMID 11115895, PMID 16246068, PMID 8585325, PMID 2445736, PMID 9169869, PMID 8840504, PMID 8641269

Pathway: Phosphatidylcholine Biosynthesis PC(10:0/14:1(11Z)) (SMP0002541, PW002811)